# Cardiolipin Biosynthesis CL(18:4(6Z,9Z,12Z,15Z)/16:0/22:5(4Z,7Z,10Z,13Z,16Z)/20:4(5Z,8Z,11Z,14Z)) (SMP0297300)

Organism: Mus musculus
Category: Metabolite Pathway / Metabolic

## Reactions among these elements
1. Dihydroxyacetone phosphate + NADH => Glycerol 3-phosphate + NAD; enzyme: Glycerol-3-phosphate dehydrogenase [NAD(+)], cytoplasmic (Gpd1)
2. Stearidonoyl-CoA + Glycerol 3-phosphate => Coenzyme A + LysoPA(18:4(6Z,9Z,12Z,15Z)/0:0); enzyme: Glycerol-3-phosphate acyltransferase (Gpam)

## Proteins
Glycerol-3-phosphate dehydrogenase [NAD(+)], cytoplasmic (Gpd1, P13707); Glycerol-3-phosphate dehydrogenase [NAD(+)], cytoplasmic (Gpd1, Q5DTS5); 1-Acyl-sn-glycerol-3-phosphate acyltransferase epsilon (Agpat5, Q9D1E8); 1-acyl-sn-glycerol-3-phosphate acyltransferase epsilon (Agpat5, Q8CGN6); Phosphatidate cytidylyltransferase 2 (Cds2, Q99L43); Phosphatidate cytidylyltransferase 2 (Cds2, Q6NSU1); CDP-diacylglycerol--glycerol-3-phosphate 3-phosphatidyltransferase, mitochondrial (Pgs1, Q8BHF7); CDP-diacylglycerol--glycerol-3-phosphate 3-phosphatidyltransferase, mitochondrial (Pgs1, Q8R4R7); Phosphatidylglycerophosphatase and protein-tyrosine phosphatase 1 (Ptpmt1, Q66GT5); Phosphatidylglycerophosphatase and protein-tyrosine phosphatase 1 (Ptpmt1, Q9D622); Glycerol-3-phosphate acyltransferase; Cardiolipin synthase

## Genes in the diagram
Gpam, Crls1

## Metabolites
CDP-DG(22:5(4Z,7Z,10Z,13Z,16Z)/20:4(5Z,8Z,11Z,14Z)); Coenzyme A; Cytidine monophosphate; Cytidine triphosphate; Dihydroxyacetone phosphate; Glycerol 3-phosphate; Hydrogen Ion; LysoPA(18:4(6Z,9Z,12Z,15Z)/0:0); NAD; NADH; PA(18:4(6Z,9Z,12Z,15Z)/16:0); PG(16:0/16:0); Phosphate; Pyrophosphate; Stearidonoyl-CoA; Water

## Description
Cardiolipin (CL) is an important component of the inner mitochondrial membrane where it constitutes about 20% of the total lipid composition. It is essential for the optimal function of numerous enzymes that are involved in mitochondrial energy metabolism (Wikipedia). Cardiolipin biosynthesis occurs mainly in the mitochondria, but there also exists an alternative synthesis route for CDP-diacylglycerol that takes place in the endoplasmic reticulum. This second route may supplement this pathway. All membrane-localized enzymes are coloured dark green in the image. First, dihydroxyacetone phosphate (or glycerone phosphate) from glycolysis is used by the cytosolic enzyme glycerol-3-phosphate dehydrogenase [NAD(+)] to synthesize sn-glycerol 3-phosphate. Second, the mitochondrial outer membrane enzyme glycerol-3-phosphate acyltransferase esterifies an acyl-group to the sn-1 position of sn-glycerol 3-phosphate to form 1-acyl-sn-glycerol 3-phosphate (lysophosphatidic acid or LPA). Third, the enzyme 1-acyl-sn-glycerol-3-phosphate acyltransferase converts LPA into phosphatidic acid (PA or 1,2-diacyl-sn-glycerol 3-phosphate) by esterifying an acyl-group to the sn-2 position of the glycerol backbone. PA is then transferred to the inner mitochondrial membrane to continue cardiolipin synthesis. Fourth, magnesium-dependent phosphatidate cytidylyltransferase catalyzes the conversion of PA into CDP-diacylglycerol. Fifth, CDP-diacylglycerol--glycerol-3-phosphate 3-phosphatidyltransferase synthesizes phosphatidylglycerophosphate (PGP). Sixth, phosphatidylglycerophosphatase and protein-tyrosine phosphatase dephosphorylates PGP to form phosphatidylglycerol (PG). Last, cardiolipin synthase catalyzes the synthesis of cardiolipin by transferring a phosphatidyl group from a second CDP-diacylglycerol to PG. It requires a divalent metal cation cofactor.

## References
PMID 3027100, PMID 3755721, PMID 3015943, PMID 1721057, PMID 16682971, PMID 16141072